Gut microbiome atlas model msp_0214: Biosynthesis of 12-, 14- and 16-membered macrolides
Organism: Alistipes sp. CAG:268 (metagenomic species pangenome msp_0214)
4 reactions.
The model file names no subsystems; reactions are grouped by the subsystem or pathway that their identifiers have in BiGG, VMH, KEGG or MetaCyc, so a group may be only a fragment of its pathway.

1. rxn04337, EC 2.1.1.-
   S-Adenosyl-L-methionine + Avermectin B2a aglycone <-> S-Adenosyl-homocysteine + H+ + Avermectin A2a aglycone  (cytosol)

2. rxn04338, EC 2.1.1.-
   S-Adenosyl-L-methionine + Avermectin B1a aglycone <-> S-Adenosyl-homocysteine + H+ + Avermectin A1a aglycone  (cytosol)

3. rxn04339, EC 2.1.1.-
   S-Adenosyl-L-methionine + Avermectin B2b aglycone <-> S-Adenosyl-homocysteine + H+ + Avermectin A2b aglycone  (cytosol)

4. rxn04340, EC 2.1.1.-
   S-Adenosyl-L-methionine + Avermectin B1b aglycone <-> S-Adenosyl-homocysteine + H+ + Avermectin A1b aglycone  (cytosol)